flavin biosynthesis II (archaea) in an organism or community that the file does not name
Subsystem of Leptolyngbya_sp.O-77 (paromita98/RECONSTRUCTION-OF-GENOME-SCALE-METABOLIC-MODEL), a genome-scale metabolic model of an organism or community that the file does not name. It holds 4 reactions and 3 genes.

1. ATP:FMN adenylyltransferase (rxn00122_c0), EC 2.7.7.2
   ATP + FMN <-> PPi + FAD  (cytosol)
   Genes: NZ_AP017367_1_786464_785616
   KEGG R00161; MetaNetX MNXR95501

2. 2,5-Diamino-6-hydroxy-4-(5-phosphoribosylamino)-pyrimidine 2-aminohydrolase (rxn02475_c0), EC 3.5.4.26
   H2O + H+ + 2,5-Diamino-6-(5'-phosphoribosylamino)-4-pyrimidineone -> NH3 + 5-Amino-6--5-phosphoribosylaminouracil  (cytosol)
   Genes: NZ_AP017367_1_4401420_4402478
   KEGG R03459; MetaNetX MNXR97435

3. D-ribulose 5-phosphate formate-lyase (L-3,4-dihydroxybutan-2-one 4-phosphate-forming) (rxn05040_c0), EC 4.1.99.12
   D-Ribulose5-phosphate -> H+ + Formate + 3-4-dihydroxy-2-butanone4-phosphate  (cytosol)
   Genes: NZ_AP017367_1_3371442_3369886
   KEGG R07281; MetaNetX MNXR97178

4. 2,5-diamino-6-ribitylamino-4(3H)-pyrimidinone 5'-phosphate deaminase (rxn10506_c0), EC 3.5.4.26
   H2O + H+ + 2,5-diamino-6-ribitylamino-4(3H)-pyrimidinone 5'-phosphate -> NH3 + 5-Amino-6--5-phosphoribitylaminouracil  (cytosol)
   Genes: NZ_AP017367_1_4401420_4402478
   KEGG R09377; MetaNetX MNXR112805